One subsystem of Filifactor alocis ATCC 35896 (cgj-tang/MAMBO_MCMC_run), a genome-scale metabolic model of Filifactor alocis ATCC 35896: 154 reactions and 14 genes (part 2 of 2).
The model file names no subsystems; reactions are grouped by the subsystem or pathway that their identifiers have in BiGG, VMH, KEGG or MetaCyc, so a group may be only a fragment of its pathway.

76. anteisoheptadecanoyl-phosphatidylserine decarboxylase, EC 4.1.1.65
   proton + Phosphatidylserine (14-methyl-hexadecanoyl, anteiso-C17) => carbon dioxide + Phosphatidylethanolamine (14-methyl-hexadecanoyl, anteiso-C17)  (cytosol)
   Genes: g.26890.CDS.100 [g10]

77. anteisoheptadecanoyl-phosphatidic acid phosphatase, EC 3.1.3.4
   Water + 1,2-dianteisoheptadecanoyl-sn-glycerol 3-phosphate (14-methyl-hexadecanoyl, anteiso-C17) => 1,2-Dianteisoheptadecanoyl-sn-glycerol + hydrogenphosphate  (cytosol)

78. anteisoheptadecanoyl-UDP-glucosyltransferase (monoglucosyl)
   1,2-Dianteisoheptadecanoyl-sn-glycerol + UDPglucose <=> proton + Monoglucosyl-1,2 dianteisoheptadecanoylglycerol + UDP  (cytosol)
   Genes: Unknown [g4]

79. anteisoheptadecanoyl-UDP-glucosyltransferase (diglucosyl)
   Monoglucosyl-1,2 dianteisoheptadecanoylglycerol + UDPglucose <=> Diglucosyl-1,2 dianteisoheptadecanoylglycerol + proton + UDP  (cytosol)
   Genes: Unknown [g4]

80. anteisoheptadecanoyl-glycerol-3-phosphate O-acyltransferase, EC 2.3.1.15
   fa12coa,Anteiso-C17:0 CoA Anteisoheptadecanoyl-CoA + Glycerol 3-phosphate => 1-anteisoheptadecanoyl-sn-glycerol 3-phosphate (14-methyl-hexadecanoyl, anteiso-C17) + Coenzyme A  (cytosol)
   Genes: g.26890.CDS.1776 [g173] and g.26890.CDS.1755 [g172]

81. Lysophospholipase L1 (2-acylglycerophosphoethanolamine, n-C12:0), EC 3.1.1.5
   1-Acyl-sn-glycero-3-phosphoethanolamine (n-C12:0) + Water => laurate + sn-Glycero-3-phosphoethanolamine + proton  (cytosol)
   Genes: g.26890.CDS.785 [g223]

82. Lysophospholipase L1 (2-acylglycerophosphoethanolamine, n-C14:0), EC 3.1.1.5
   1-Acyl-sn-glycero-3-phosphoethanolamine (n-C14:0) + Water => sn-Glycero-3-phosphoethanolamine + proton + tetradecanoate (n-C14:0)  (cytosol)
   Genes: g.26890.CDS.785 [g223]

83. Lysophospholipase L1 (2-acylglycerophosphoethanolamine, n-C14:1), EC 3.1.1.5
   1-Acyl-sn-glycero-3-phosphoethanolamine (n-C14:1) + Water => sn-Glycero-3-phosphoethanolamine + proton + tetradecenoate (n-C14:1)  (cytosol)
   Genes: g.26890.CDS.785 [g223]

84. Lysophospholipase L1 (2-acylglycerophosphoethanolamine, n-C16:0), EC 3.1.1.5
   1-Acyl-sn-glycero-3-phosphoethanolamine (n-C16:0) + Water => sn-Glycero-3-phosphoethanolamine + proton + Hexadecanoate (n-C16:0)  (cytosol)
   Genes: g.26890.CDS.785 [g223]

85. Lysophospholipase L1 (2-acylglycerophosphoethanolamine, n-C16:1), EC 3.1.1.5
   1-Acyl-sn-glycero-3-phosphoethanolamine (n-C16:1) + Water => sn-Glycero-3-phosphoethanolamine + proton + Hexadecenoate (n-C16:1)  (cytosol)
   Genes: g.26890.CDS.785 [g223]

86. Lysophospholipase L1 (2-acylglycerophosphoethanolamine, n-C18:0), EC 3.1.1.5
   1-Acyl-sn-glycero-3-phosphoethanolamine (n-C18:0) + Water => sn-Glycero-3-phosphoethanolamine + proton + octadecanoate (n-C18:0)  (cytosol)
   Genes: g.26890.CDS.785 [g223]

87. Lysophospholipase L1 (2-acylglycerophosphoethanolamine, n-C18:1), EC 3.1.1.5
   1-Acyl-sn-glycero-3-phosphoethanolamine (n-C18:1) + Water => sn-Glycero-3-phosphoethanolamine + proton + octadecenoate (n-C18:1)  (cytosol)
   Genes: g.26890.CDS.785 [g223]

88. Lysophospholipase L1 (2-acylglycerophosphoglycerol, n-C12:0), EC 3.1.1.5
   1-Acyl-sn-glycero-3-phosphoglycerol (n-C12:0) + Water => laurate + Glycerophosphoglycerol + proton  (cytosol)
   Genes: g.26890.CDS.785 [g223]

89. Lysophospholipase L1 (2-acylglycerophosphoglycerol, n-C14:0), EC 3.1.1.5
   1-Acyl-sn-glycero-3-phosphoglycerol (n-C14:0) + Water => Glycerophosphoglycerol + proton + tetradecanoate (n-C14:0)  (cytosol)
   Genes: g.26890.CDS.785 [g223]

90. Lysophospholipase L1 (2-acylglycerophosphoglycerol, n-C14:1), EC 3.1.1.5
   1-Acyl-sn-glycero-3-phosphoglycerol (n-C14:1) + Water => Glycerophosphoglycerol + proton + tetradecenoate (n-C14:1)  (cytosol)
   Genes: g.26890.CDS.785 [g223]

91. Lysophospholipase L1 (2-acylglycerophosphoglycerol, n-C16:0), EC 3.1.1.5
   1-Acyl-sn-glycero-3-phosphoglycerol (n-C16:0) + Water => Glycerophosphoglycerol + proton + Hexadecanoate (n-C16:0)  (cytosol)
   Genes: g.26890.CDS.785 [g223]

92. Lysophospholipase L1 (2-acylglycerophosphoglycerol, n-C16:1), EC 3.1.1.5
   1-Acyl-sn-glycero-3-phosphoglycerol (n-C16:1) + Water => Glycerophosphoglycerol + proton + Hexadecenoate (n-C16:1)  (cytosol)
   Genes: g.26890.CDS.785 [g223]

93. Lysophospholipase L1 (2-acylglycerophosphoglycerol, n-C18:0), EC 3.1.1.5
   1-Acyl-sn-glycero-3-phosphoglycerol (n-C18:0) + Water => Glycerophosphoglycerol + proton + octadecanoate (n-C18:0)  (cytosol)
   Genes: g.26890.CDS.785 [g223]

94. Lysophospholipase L1 (2-acylglycerophosphoglycerol, n-C18:1), EC 3.1.1.5
   1-Acyl-sn-glycero-3-phosphoglycerol (n-C18:1) + Water => Glycerophosphoglycerol + proton + octadecenoate (n-C18:1)  (cytosol)
   Genes: g.26890.CDS.785 [g223]

95. Lysophospholipase L2 (2-acylglycerophosphotidate, n-C12:0), EC 3.1.1.5
   2-dodecanoyl-sn-glycerol 3-phosphate + Water => laurate + Glycerol 3-phosphate + 2 proton  (cytosol)
   Genes: g.26890.CDS.785 [g223]

96. glycerol-3-phosphate acyltransferase (C12:0), EC 2.3.1.15
   Dodecanoyl-ACP (n-C12:0ACP) + Glycerol 3-phosphate => 1-acyl-sn-glycerol 3-phosphate(2-) + acyl carrier protein  (cytosol)
   Genes: g.26890.CDS.1755 [g172] and g.26890.CDS.1776 [g173]

97. 1-tetradecanoyl-sn-glycerol 3-phosphate O-acyltransferase (n-C12:0), EC 2.3.1.51
   1-acyl-sn-glycerol 3-phosphate(2-) + Dodecanoyl-ACP (n-C12:0ACP) => acyl carrier protein + 1,2-didodecanoyl-sn-glycerol 3-phosphate  (cytosol)
   Genes: g.26890.CDS.1532 [g25]

98. CDP-diacylglycerol synthetase (n-C12:0), EC 2.7.7.41
   CTP + proton + 1,2-didodecanoyl-sn-glycerol 3-phosphate => CDP-1,2-didodecanoylglycerol + Diphosphate  (cytosol)
   Genes: g.26890.CDS.873 [g115]

99. Phosphatidylglycerol synthase (n-C12:0), EC 2.7.8.5
   CDP-1,2-didodecanoylglycerol + Glycerol 3-phosphate => CMP + proton + Phosphatidylglycerophosphate (didodecanoyl, n-C12:0)  (cytosol)
   Genes: g.26890.CDS.15 [g270]

100. Phosphatidylserine syntase (n-C12:0), EC 2.7.8.8
   CDP-1,2-didodecanoylglycerol + L-serine => CMP + proton + phosphatidylserine (didodecanoyl, n-C12:0)  (cytosol)
   Genes: g.26890.CDS.478 [g286]

101. Phosphatidylserine decarboxylase (n-C12:0), EC 4.1.1.65
   proton + phosphatidylserine (didodecanoyl, n-C12:0) => carbon dioxide + phosphatidylethanolamine (didodecanoyl, n-C12:0)  (cytosol)
   Genes: g.26890.CDS.100 [g10]

102. Lysophospholipase L1 (2-acylglycerophosphotidate, n-C12:0), EC 3.1.1.5
   1-acyl-sn-glycerol 3-phosphate(2-) + Water => laurate + Glycerol 3-phosphate + proton  (cytosol)
   Genes: g.26890.CDS.785 [g223]

103. glycerol-3-phosphate acyltransferase (C14:0), EC 2.3.1.15
   Glycerol 3-phosphate + Myristoyl-ACP (n-C14:0ACP) => 1-tetradecanoyl-sn-glycerol 3-phosphate + acyl carrier protein  (cytosol)
   Genes: g.26890.CDS.1776 [g173] and g.26890.CDS.1755 [g172]

104. 1-tetradecanoyl-sn-glycerol 3-phosphate O-acyltransferase (n-C14:0), EC 2.3.1.51
   1-tetradecanoyl-sn-glycerol 3-phosphate + Myristoyl-ACP (n-C14:0ACP) => acyl carrier protein + 1,2-ditetradecanoyl-sn-glycerol 3-phosphate  (cytosol)
   Genes: g.26890.CDS.1532 [g25]

105. Lysophospholipase L1 (2-acylglycerophosphotidate, n-C14:0), EC 3.1.1.5
   1-tetradecanoyl-sn-glycerol 3-phosphate + Water => Glycerol 3-phosphate + proton + tetradecanoate (n-C14:0)  (cytosol)
   Genes: g.26890.CDS.785 [g223]

106. glycerol-3-phosphate acyltransferase (C14:1), EC 2.3.1.15
   Glycerol 3-phosphate + cis-tetradec-7-enoyl-[acyl-carrier protein] (n-C14:1) => 1-tetradec-7-enoyl-sn-glycerol 3-phosphate + acyl carrier protein  (cytosol)
   Genes: g.26890.CDS.1776 [g173] and g.26890.CDS.1755 [g172]

107. 1-tetradec-7-enoyl-sn-glycerol 3-phosphate O-acyltransferase (n-C14:1), EC 2.3.1.51
   1-tetradec-7-enoyl-sn-glycerol 3-phosphate + cis-tetradec-7-enoyl-[acyl-carrier protein] (n-C14:1) => acyl carrier protein + 1,2-ditetradec-7-enoyl-sn-glycerol 3-phosphate  (cytosol)
   Genes: g.26890.CDS.1532 [g25]

108. CDP-diacylglycerol synthetase (n-C14:1), EC 2.7.7.41
   CTP + proton + 1,2-ditetradec-7-enoyl-sn-glycerol 3-phosphate => CDP-1,2-ditetradec-7-enoylglycerol + Diphosphate  (cytosol)
   Genes: g.26890.CDS.873 [g115]

109. Phosphatidylglycerol synthase (n-C14:1), EC 2.7.8.5
   CDP-1,2-ditetradec-7-enoylglycerol + Glycerol 3-phosphate => CMP + proton + Phosphatidylglycerophosphate (ditetradec-7-enoyl, n-C14:1)  (cytosol)
   Genes: g.26890.CDS.15 [g270]

110. Phosphatidylserine syntase (n-C14:1), EC 2.7.8.8
   CDP-1,2-ditetradec-7-enoylglycerol + L-serine => CMP + proton + phosphatidylserine (ditetradec-7-enoyl, n-C14:1)  (cytosol)
   Genes: g.26890.CDS.478 [g286]

111. Phosphatidylserine decarboxylase (n-C14:1), EC 4.1.1.65
   proton + phosphatidylserine (ditetradec-7-enoyl, n-C14:1) => carbon dioxide + phosphatidylethanolamine (ditetradec-7-enoyl, n-C14:1)  (cytosol)
   Genes: g.26890.CDS.100 [g10]

112. Lysophospholipase L1 (2-acylglycerophosphotidate, n-C14:1), EC 3.1.1.5
   1-tetradec-7-enoyl-sn-glycerol 3-phosphate + Water => Glycerol 3-phosphate + proton + tetradecenoate (n-C14:1)  (cytosol)
   Genes: g.26890.CDS.785 [g223]

113. glycerol-3-phosphate acyltransferase (C16:0), EC 2.3.1.15
   Glycerol 3-phosphate + Palmitoyl-ACP (n-C16:0ACP) => 1-hexadecanoyl-sn-glycerol 3-phosphate + acyl carrier protein  (cytosol)
   Genes: g.26890.CDS.1755 [g172] and g.26890.CDS.1776 [g173]

114. 1-hexadecanoyl-sn-glycerol 3-phosphate O-acyltransferase (n-C16:0), EC 2.3.1.51
   1-hexadecanoyl-sn-glycerol 3-phosphate + Palmitoyl-ACP (n-C16:0ACP) => acyl carrier protein + 1,2-dihexadecanoyl-sn-glycerol 3-phosphate  (cytosol)
   Genes: g.26890.CDS.1532 [g25]

115. Lysophospholipase L1 (2-acylglycerophosphotidate, n-C16:0), EC 3.1.1.5
   1-hexadecanoyl-sn-glycerol 3-phosphate + Water => Glycerol 3-phosphate + proton + Hexadecanoate (n-C16:0)  (cytosol)
   Genes: g.26890.CDS.785 [g223]

116. glycerol-3-phosphate acyltransferase (C16:1), EC 2.3.1.15
   Glycerol 3-phosphate + cis-hexadec-9-enoyl-[acyl-carrier protein] (n-C16:1) => 1-hexadec-9-enoyl-sn-glycerol 3-phosphate + acyl carrier protein  (cytosol)
   Genes: g.26890.CDS.1755 [g172] and g.26890.CDS.1776 [g173]

117. 1-hexadec-7-enoyl-sn-glycerol 3-phosphate O-acyltransferase (n-C16:1), EC 2.3.1.51
   1-hexadec-9-enoyl-sn-glycerol 3-phosphate + cis-hexadec-9-enoyl-[acyl-carrier protein] (n-C16:1) => acyl carrier protein + 1,2-dihexadec-9-enoyl-sn-glycerol 3-phosphate  (cytosol)
   Genes: g.26890.CDS.1532 [g25]

118. CDP-diacylglycerol synthetase (n-C16:1), EC 2.7.7.41
   CTP + proton + 1,2-dihexadec-9-enoyl-sn-glycerol 3-phosphate => CDP-1,2-dihexadec-9-enoylglycerol + Diphosphate  (cytosol)
   Genes: g.26890.CDS.873 [g115]

119. Phosphatidylglycerol synthase (n-C16:1), EC 2.7.8.5
   CDP-1,2-dihexadec-9-enoylglycerol + Glycerol 3-phosphate => CMP + proton + Phosphatidylglycerophosphate (dihexadec-9-enoyl, n-C16:1)  (cytosol)
   Genes: g.26890.CDS.15 [g270]

120. Phosphatidylserine syntase (n-C16:1), EC 2.7.8.8
   CDP-1,2-dihexadec-9-enoylglycerol + L-serine => CMP + proton + phosphatidylserine (dihexadec-9-enoyl, n-C16:1)  (cytosol)
   Genes: g.26890.CDS.478 [g286]

121. Phosphatidylserine decarboxylase (n-C16:1), EC 4.1.1.65
   proton + phosphatidylserine (dihexadec-9-enoyl, n-C16:1) => carbon dioxide + phosphatidylethanolamine (dihexadec-9enoyl, n-C16:1)  (cytosol)
   Genes: g.26890.CDS.100 [g10]

122. Lysophospholipase L1 (2-acylglycerophosphotidate, n-C16:1), EC 3.1.1.5
   1-hexadec-9-enoyl-sn-glycerol 3-phosphate + Water => Glycerol 3-phosphate + proton + Hexadecenoate (n-C16:1)  (cytosol)
   Genes: g.26890.CDS.785 [g223]

123. glycerol-3-phosphate acyltransferase (C18:0), EC 2.3.1.15
   Glycerol 3-phosphate + Octadecanoyl-ACP (n-C18:0ACP) => 1-octadecanoyl-sn-glycerol 3-phosphate + acyl carrier protein  (cytosol)
   Genes: g.26890.CDS.1776 [g173] and g.26890.CDS.1755 [g172]

124. 1-octadecanoyl-sn-glycerol 3-phosphate O-acyltransferase (n-C18:0), EC 2.3.1.51
   1-octadecanoyl-sn-glycerol 3-phosphate + Octadecanoyl-ACP (n-C18:0ACP) => acyl carrier protein + 1,2-dioctadecanoyl-sn-glycerol 3-phosphate  (cytosol)
   Genes: g.26890.CDS.1532 [g25]

125. Lysophospholipase L1 (2-acylglycerophosphotidate, n-C18:0), EC 3.1.1.5
   1-octadecanoyl-sn-glycerol 3-phosphate + Water => Glycerol 3-phosphate + proton + octadecanoate (n-C18:0)  (cytosol)
   Genes: g.26890.CDS.785 [g223]

126. glycerol-3-phosphate acyltransferase (C18:1), EC 2.3.1.15
   Glycerol 3-phosphate + cis-octadec-11-enoyl-[acyl-carrier protein] (n-C18:1) => 1-octadec-11-enoyl-sn-glycerol 3-phosphate + acyl carrier protein  (cytosol)
   Genes: g.26890.CDS.1755 [g172] and g.26890.CDS.1776 [g173]

127. 1-octadec-7-enoyl-sn-glycerol 3-phosphate O-acyltransferase (n-C18:1), EC 2.3.1.51
   1-octadec-11-enoyl-sn-glycerol 3-phosphate + cis-octadec-11-enoyl-[acyl-carrier protein] (n-C18:1) => acyl carrier protein + 1,2-dioctadec-11-enoyl-sn-glycerol 3-phosphate  (cytosol)
   Genes: g.26890.CDS.1532 [g25]

128. CDP-diacylglycerol synthetase (n-C18:1), EC 2.7.7.41
   CTP + proton + 1,2-dioctadec-11-enoyl-sn-glycerol 3-phosphate => CDP-1,2-dioctadec-11-enoylglycerol + Diphosphate  (cytosol)
   Genes: g.26890.CDS.873 [g115]

129. Phosphatidylglycerol synthase (n-C18:1), EC 2.7.8.5
   CDP-1,2-dioctadec-11-enoylglycerol + Glycerol 3-phosphate => CMP + proton + Phosphatidylglycerophosphate (dioctadec-11-enoyl, n-C18:1)  (cytosol)
   Genes: g.26890.CDS.15 [g270]

130. Phosphatidylserine syntase (n-C18:1), EC 2.7.8.8
   CDP-1,2-dioctadec-11-enoylglycerol + L-serine => CMP + proton + phosphatidylserine (dioctadec-11-enoyl, n-C18:1)  (cytosol)
   Genes: g.26890.CDS.478 [g286]

131. Phosphatidylserine decarboxylase (n-C18:1), EC 4.1.1.65
   proton + phosphatidylserine (dioctadec-11-enoyl, n-C18:1) => carbon dioxide + phosphatidylethanolamine (dioctadec-11-enoyl, n-C18:1)  (cytosol)
   Genes: g.26890.CDS.100 [g10]

132. Lysophospholipase L1 (2-acylglycerophosphotidate, n-C18:1), EC 3.1.1.5
   1-octadec-11-enoyl-sn-glycerol 3-phosphate + Water => Glycerol 3-phosphate + proton + octadecenoate (n-C18:1)  (cytosol)
   Genes: g.26890.CDS.785 [g223]

133. glycerol-3-phosphate dehydrogenase (NAD), EC 1.1.1.94
   Glycerol 3-phosphate + Nicotinamide adenine dinucleotide <=> Dihydroxyacetone phosphate + proton + Nicotinamide adenine dinucleotide - reduced  (cytosol)
   Genes: g.26890.CDS.1383 [g174] or g.26890.CDS.257 [g175] or g.26890.CDS.1383 [g174] or g.26890.CDS.257 [g175]

134. Lysophospholipase L2 (2-acylglycerophosphotidate, n-C14:0), EC 3.1.1.5
   2-tetradecanoyl-sn-glycerol 3-phosphate + Water => Glycerol 3-phosphate + 2 proton + tetradecanoate (n-C14:0)  (cytosol)
   Genes: g.26890.CDS.785 [g223]

135. Lysophospholipase L2 (2-acylglycerophosphotidate, n-C14:1), EC 3.1.1.5
   2-tetradec-7-enoyl-sn-glycerol 3-phosphate + Water => Glycerol 3-phosphate + 2 proton + tetradecenoate (n-C14:1)  (cytosol)
   Genes: g.26890.CDS.785 [g223]

136. Lysophospholipase L2 (2-acylglycerophosphotidate, n-C16:0), EC 3.1.1.5
   2-hexadecanoyl-sn-glycerol 3-phosphate + Water => Glycerol 3-phosphate + 2 proton + Hexadecanoate (n-C16:0)  (cytosol)
   Genes: g.26890.CDS.785 [g223]

137. Lysophospholipase L2 (2-acylglycerophosphotidate, n-C16:1), EC 3.1.1.5
   2-hexadec-9-enoyl-sn-glycerol 3-phosphate + Water => Glycerol 3-phosphate + 2 proton + Hexadecenoate (n-C16:1)  (cytosol)
   Genes: g.26890.CDS.785 [g223]

138. Lysophospholipase L2 (2-acylglycerophosphotidate, n-C18:0), EC 3.1.1.5
   2-octadecanoyl-sn-glycerol 3-phosphate + Water => Glycerol 3-phosphate + 2 proton + octadecanoate (n-C18:0)  (cytosol)
   Genes: g.26890.CDS.785 [g223]

139. Lysophospholipase L2 (2-acylglycerophosphotidate, n-C18:1), EC 3.1.1.5
   2-octadec-11-enoyl-sn-glycerol 3-phosphate + Water => Glycerol 3-phosphate + 2 proton + octadecenoate (n-C18:1)  (cytosol)
   Genes: g.26890.CDS.785 [g223]

140. Lysophospholipase L2 (2-acylglycerophosphoethanolamine, n-C12:0), EC 3.1.1.5
   2-Acyl-sn-glycero-3-phosphoethanolamine (n-C12:0) + Water => laurate + sn-Glycero-3-phosphoethanolamine + proton  (cytosol)
   Genes: g.26890.CDS.785 [g223]

141. Lysophospholipase L2 (2-acylglycerophosphoethanolamine, n-C14:0), EC 3.1.1.5
   2-Acyl-sn-glycero-3-phosphoethanolamine (n-C14:0) + Water => sn-Glycero-3-phosphoethanolamine + proton + tetradecanoate (n-C14:0)  (cytosol)
   Genes: g.26890.CDS.785 [g223]

142. Lysophospholipase L2 (2-acylglycerophosphoethanolamine, n-C14:1), EC 3.1.1.5
   2-Acyl-sn-glycero-3-phosphoethanolamine (n-C14:1) + Water => sn-Glycero-3-phosphoethanolamine + proton + tetradecenoate (n-C14:1)  (cytosol)
   Genes: g.26890.CDS.785 [g223]

143. Lysophospholipase L2 (2-acylglycerophosphoethanolamine, n-C16:0), EC 3.1.1.5
   2-Acyl-sn-glycero-3-phosphoethanolamine (n-C16:0) + Water => sn-Glycero-3-phosphoethanolamine + proton + Hexadecanoate (n-C16:0)  (cytosol)
   Genes: g.26890.CDS.785 [g223]

144. Lysophospholipase L2 (2-acylglycerophosphoethanolamine, n-C16:1), EC 3.1.1.5
   2-Acyl-sn-glycero-3-phosphoethanolamine (n-C16:1) + Water => sn-Glycero-3-phosphoethanolamine + proton + Hexadecenoate (n-C16:1)  (cytosol)
   Genes: g.26890.CDS.785 [g223]

145. Lysophospholipase L2 (2-acylglycerophosphoethanolamine, n-C18:0), EC 3.1.1.5
   2-Acyl-sn-glycero-3-phosphoethanolamine (n-C18:0) + Water => sn-Glycero-3-phosphoethanolamine + proton + octadecanoate (n-C18:0)  (cytosol)
   Genes: g.26890.CDS.785 [g223]

146. Lysophospholipase L2 (2-acylglycerophosphoethanolamine, n-C18:1), EC 3.1.1.5
   2-Acyl-sn-glycero-3-phosphoethanolamine (n-C18:1) + Water => sn-Glycero-3-phosphoethanolamine + proton + octadecenoate (n-C18:1)  (cytosol)
   Genes: g.26890.CDS.785 [g223]

147. Lysophospholipase L2 (2-acylglycerophosphoglycerol, n-C12:0), EC 3.1.1.5
   2-Acyl-sn-glycero-3-phosphoglycerol (n-C12:0) + Water => laurate + Glycerophosphoglycerol + proton  (cytosol)
   Genes: g.26890.CDS.785 [g223]

148. Lysophospholipase L2 (2-acylglycerophosphoglycerol, n-C14:0), EC 3.1.1.5
   2-Acyl-sn-glycero-3-phosphoglycerol (n-C14:0) + Water => Glycerophosphoglycerol + proton + tetradecanoate (n-C14:0)  (cytosol)
   Genes: g.26890.CDS.785 [g223]

149. Lysophospholipase L2 (2-acylglycerophosphoglycerol, n-C14:1), EC 3.1.1.5
   2-Acyl-sn-glycero-3-phosphoglycerol (n-C14:1) + Water => Glycerophosphoglycerol + proton + tetradecenoate (n-C14:1)  (cytosol)
   Genes: g.26890.CDS.785 [g223]

150. Lysophospholipase L2 (2-acylglycerophosphoglycerol, n-C16:0), EC 3.1.1.5
   2-Acyl-sn-glycero-3-phosphoglycerol (n-C16:0) + Water => Glycerophosphoglycerol + proton + Hexadecanoate (n-C16:0)  (cytosol)
   Genes: g.26890.CDS.785 [g223]

151. Lysophospholipase L2 (2-acylglycerophosphoglycerol, n-C16:1), EC 3.1.1.5
   2-Acyl-sn-glycero-3-phosphoglycerol (n-C16:1) + Water => Glycerophosphoglycerol + proton + Hexadecenoate (n-C16:1)  (cytosol)
   Genes: g.26890.CDS.785 [g223]

152. Lysophospholipase L2 (2-acylglycerophosphoglycerol, n-C18:0), EC 3.1.1.5
   2-Acyl-sn-glycero-3-phosphoglycerol (n-C18:0) + Water => Glycerophosphoglycerol + proton + octadecanoate (n-C18:0)  (cytosol)
   Genes: g.26890.CDS.785 [g223]

153. Lysophospholipase L2 (2-acylglycerophosphoglycerol, n-C18:1), EC 3.1.1.5
   2-Acyl-sn-glycero-3-phosphoglycerol (n-C18:1) + Water => Glycerophosphoglycerol + proton + octadecenoate (n-C18:1)  (cytosol)
   Genes: g.26890.CDS.785 [g223]

154. phosphoethanolamine cytidyltransferase, EC 2.7.7.14
   CTP + O-phosphonatoethanaminium(1-) + proton => CDP-ethanolamine(1-) + Diphosphate  (cytosol)
   Genes: g.26890.CDS.664 [g247]

Subsystem: Glycerophospholipid metabolism